One subsystem of AGORA2 Escherichia coli 99 0672, a genome-scale metabolic model of Escherichia coli 99 0672, version 2.01: 4 reactions and 7 genes.

1. 4 hydroxybenzoate carboxy lyase phenol forming
   4-hydroxybenzoate + H+ <-> CO2 + Phenol  (cytosol)
   Genes: BD83_RS01505
   MetaNetX MNXR7063

2. 4-Nitrophenyl phosphate phosphohydrolase, EC 3.1.3.1, 3.1.3.2, 3.1.3.41
   4-nitrophenyl phosphate(2-) + H2O -> H+ + phosphate + 4-Hydroxynitrobenzene, p-Nitrophenol  (cytosol)
   Genes: (BD83_RS23135 or WP_001301493.1) or (WP_000985542.1 or WP_000114286.1)
   MetaNetX MNXR6332

3. ATP:anthranilate N-adenylyltransferase
   anthranilate + ATP <-> N-Adenylylanthranilate + Diphosphate  (cytosol)
   Genes: BD83_RS24490

4. Acylamide aminohydrolase, EC 3.5.1.4
   Benzamide + H2O -> benzoate + Ammonium  (cytosol)
   Genes: BD83_RS24115
   MetaNetX MNXR93869

Genes: BD83_RS01505, BD83_RS23135, WP_001301493.1, WP_000985542.1, WP_000114286.1, BD83_RS24490, BD83_RS24115

Subsystem: Aminobenzoate degradation